AGORA2 Enterococcus faecalis D1: Methionine and cysteine metabolism
Organism: Enterococcus faecalis D1
12 reactions and 18 genes.

1. S-adenosylhomocysteine nucleosidase reversible (AHCYSNS_r), EC 3.2.2.9
   S-Adenosyl-L-homocysteine + H2O <-> Adenine + S-Ribosyl-L-homocysteine  (cytosol)
   Genes: WU9_RS14805 and WU9_RS14805

2. S-ribosylhomocysteine cleavage enzyme (RHCCE), EC 4.4.1.21
   S-Ribosyl-L-homocysteine -> 4,5-dihydroxy-2,3-pentanedione + L-homocysteine  (cytosol)
   Genes: WU9_RS08980

3. Cystathionine Beta-Synthase (CYSTS), EC 4.2.1.22
   L-homocysteine + L-serine -> L-cystathionine + H2O  (cytosol)
   Genes: 1169247.3.1438_5.peg or 1169247.3.281_8.peg

4. Cystathionine G-Lyase (CYSTGL), EC 4.4.1.1
   L-cystathionine + H2O -> 2-Oxobutanoate + L-cysteine + Ammonium  (cytosol)
   Genes: WU9_RS04830

5. Cysteine Desulfhydrase (CYSDS), EC 4.4.1.1
   L-cysteine + H2O -> Hydrogen sulfide + Ammonium + Pyruvate  (cytosol)
   Genes: WU9_RS04830 or (WU9_RS15790 or WU9_RS17785)

6. cysteine synthase (CYSS), EC 2.5.1.47
   O-Acetyl-L-serine + Hydrogen sulfide -> Acetate + L-cysteine + H+  (cytosol)
   Genes: 1169247.3.1438_5.peg or 1169247.3.281_8.peg

7. cysteine synthase (Thiosulfate) (CYSS3r), EC 2.5.1.47
   O-Acetyl-L-serine + Reduced thioredoxin + thiosulfate(2-) <-> Acetate + L-cysteine + H+ + Sulfite + Oxidized thioredoxin  (cytosol)
   Genes: WU9_RS10675

8. L-methionine-S-oxide reductase, reversible (METSOXR1r), EC 1.8.4.13, 1.8.4.14
   L-Methionine Sulfoxide + Reduced thioredoxin <-> H2O + L-methionine + Oxidized thioredoxin  (cytosol)
   Genes: WU9_RS11125

9. Methionine Adenosyltransferase (METAT), EC 2.5.1.6
   ATP + H2O + L-methionine -> S-Adenosyl-L-methionine + phosphate + Diphosphate  (cytosol)
   Genes: WU9_RS06660

10. cystathionine b-lyase (CYSTL), EC 4.4.1.8
   L-cystathionine + H2O -> L-homocysteine + Ammonium + Pyruvate  (cytosol)
   Genes: 1169247.3.2438_18.peg or 1169247.3.2834_18.peg

11. Serine acetyltransferase (EC 2.3.1.30) (SERATi)
   Acetyl-CoA + L-serine -> O-Acetyl-L-serine + CoA  (cytosol)
   Genes: 1169247.3.1060_3.peg or 1169247.3.94_1.peg

12. L-Serine Ammonia-Lyase Ec:4.3.1.17 (r0060)
   L-serine -> Ammonium + Pyruvate  (cytosol)
   Genes: (WU9_RS04090 or WU9_RS14935) and (WU9_RS04085 or WU9_RS14930)